phenylalaninebiosynthesisII in an organism or community that the file does not name
Subsystem of PlantCoreMetabolism v1.3.0 (Toepfer-Lab/Metabolic_Plasticity_C4), a genome-scale metabolic model of an organism or community that the file does not name. It holds 3 reactions.

1. CHORISMATEMUT-RXN:Chorismate mutase, EC 5.4.99.5
   Chorismate -> Prephenate  (plastid)

2. PREPHENATE-TRANSAMINE-RXN:glutamate-prephenate aminotransferase, EC 2.6.1.79
   Prephenate + L-Glutamate -> 2-KETOGLUTARATE + CPD-659  (plastid)

3. CARBOXYCYCLOHEXADIENYL-DEHYDRATASE-RXN:Carboxycyclohexadienyl dehydratase, EC 4.2.1.91
   CPD-659 + H+ -> L-Phenylalanine + H2O + CARBON-DIOXIDE  (plastid)